Amino acids and related molecules in Microbacterium humi DSM 21799
Subsystem of EMBL GEMs Microbacterium humi DSM 21799, a genome-scale metabolic model of Microbacterium humi DSM 21799. It holds 11 reactions and 7 genes.
The model file names no subsystems; reactions are grouped by the subsystem or pathway that their identifiers have in BiGG, VMH, KEGG or MetaCyc, so a group may be only a fragment of its pathway.

1. Acetylornithine deacetylase, EC 3.5.1.14, 3.5.1.16
   N2-Acetyl-L-ornithine + H2O -> Acetate + L Ornithine  (cytosol)
   Genes: WP_091186332.1

2. Ornithine transaminase, EC 2.6.1.13
   2-Oxoglutarate + L Ornithine -> L-Glutamate + L-Glutamate 5-semialdehyde  (cytosol)
   Genes: WP_091179917.1

3. Dihydroxy acid dehydratase  2 3 dihydroxy 3 methylpentanoate
   (R)-2,3-Dihydroxy-3-methylpentanoate -> H2O + R 2 Oxo 3 methylpentanoate  (cytosol)

4. Isoleucine dehydrogenase, EC 1.4.1.20, 1.4.1.9
   H2O + L-Isoleucine + NAD+ <-> H+ + NADH + Ammonium + R 2 Oxo 3 methylpentanoate  (cytosol)
   Genes: WP_091182790.1

5. Imidazolonepropionase, EC 3.5.2, 3.5.2.7
   H2O + 4-Imidazolone-5-propanoate -> N-Formimidoyl-L-glutamate  (cytosol)
   Genes: WP_091183012.1

6. Formimidoylglutamase, EC 3.5.3.8
   H2O + N-Formimidoyl-L-glutamate -> L-Glutamate + Formamide  (cytosol)
   Genes: WP_091183008.1

7. Phosphoribosyl AMP cyclohydrolase, EC 3.5.4.19
   H+ + H2O + 1-(5-Phosphoribosyl)-AMP -> 1-(5-Phosphoribosyl)-5-[(5-phosphoribosylamino)methylideneamino]imidazole-4-carboxamide  (cytosol)
   Genes: WP_091186097.1

8. 5 deoxyribos 5 ylhomocysteinase, EC 4.4.1.21
   H2O + S-Ribosyl-L-homocysteine -> L-Homocysteine + D-Ribose  (cytosol)

9. O succinylhomoserine lyase  methanethiol, EC 4.2.99.9
   O-Succinyl-L-homoserine + Methanethiol -> H+ + L-Methionine + Succinate  (cytosol)

10. L methionine S oxide reductase  H2O2
   Hydrogen peroxide + L-Methionine -> H2O + L Methionine S oxide  (cytosol)
   Genes: WP_091185425.1

11. L methionine S oxide reductase  trdrd, EC 1.8.4.13, 1.8.4.14
   Reduced thioredoxin + L Methionine S oxide -> H2O + L-Methionine + Oxidized thioredoxin  (cytosol)
   Genes: WP_091185425.1